Cofactor and Prosthetic Group Biosynthesis in an organism or community that the file does not name
Subsystem of bin61.mdl (vicru93/Community-scale-metabolic-modelling-in-AD), a genome-scale metabolic model of an organism or community that the file does not name. It holds 6 reactions and 2 genes.
The model file names no subsystems; reactions are grouped by the subsystem or pathway that their identifiers have in BiGG, VMH, KEGG or MetaCyc, so a group may be only a fragment of its pathway.

1. Cobalt-precorrin-2 C(20)-methyltransferase, EC 2.1.1.151
   S-Adenosyl-L-methionine + 2 H+ + Cobalt-precorrin 2 <=> S-Adenosyl-homocysteine + Cobalt-precorrin 3  (cytosol)
   Genes: bin61.fa_assembly.RAST.CDS.763 and bin61.fa_assembly.RAST.CDS.763_mRNA

2. 2-octaprenyl-6-methoxyphenol hydroxylase (anaerobic)
   2-Octaprenyl-6-methoxyphenol + 3 H2O + 2 ATP + NAD => 2-Octaprenyl-6-methoxy-1,4-benzoquinol + NADH + 2 ADP + 2 Phosphate + 3 H+  (cytosol)

3. protoporphyrinogen oxidase (anaerobic), EC 1.3.3.4
   ProtoporphyrinogenIX + 3 Fumarate => Protoporphyrin + 3 Succinate  (cytosol)

4. S-adenosylmethione:2-demethylmenaquinone methyltransferase
   S-Adenosyl-L-methionine + 2-Demethylmenaquinone 8 => S-Adenosyl-homocysteine + H+ + Menaquinone 8  (cytosol)

5. 2-Octaprenyl-3-methyl-6-methoxy-1,4-benzoquinol hydroxylase (anaerobic)
   2-Octaprenyl3-methyl-6-methoxy- 1,4-benzoquinol + 3 H2O + 2 ATP + NAD => NADH + 2 ADP + 2 Phosphate + 3 H+ + 2-Octaprenyl-3-methyl-5-hydroxy-6-methoxy-1,4-benzoquinol  (cytosol)

6. 2-Octaprenylphenol hydroxylase (anaerobic)
   2-Octaprenylphenol + 3 H2O + 2 ATP + NAD => 2-Octaprenyl-6-hydroxyphenol + NADH + 2 ADP + 2 Phosphate + 3 H+  (cytosol)

Genes: bin61.fa_assembly.RAST.CDS.763, bin61.fa_assembly.RAST.CDS.763_mRNA